Dipeptidases in Saccharomyces cerevisiae S288C
Subsystem of The Consensus Genome-Scale Metabolic Model of Yeast (hongzhonglu/digital_cell_course), a genome-scale metabolic model of Saccharomyces cerevisiae S288C. It holds 12 reactions and 3 genes.

1. Methionine aminopeptidase 2 (MAP 2) (MetAP 2) (EC 3.4.11.18) (Peptidase M) (r_4156)
   H2O + Met-Ala <-> L-methionine + L-alanine  (vacuole)
   Genes: MAP2 [YBL091C] or MAP1 [YLR244C]
   Note: added after new annotation (PR #142)

2. Vacuolar aminopeptidase 1 (EC 3.4.11.22) (Aminopeptidase yscI) (Leucine aminopeptidase IV) (LAPIV) (Lysosomal aminopeptidase III) (Polypeptidase) (Vacuolar aminopeptidase I) (r_4203)
   H2O + Ala-Gly <-> L-alanine + L-glycine  (vacuole)
   Genes: APE1 [YKL103C]
   Note: added after new annotation (PR #142)

3. Vacuolar aminopeptidase 1 (EC 3.4.11.22) (Aminopeptidase yscI) (Leucine aminopeptidase IV) (LAPIV) (Lysosomal aminopeptidase III) (Polypeptidase) (Vacuolar aminopeptidase I) (r_4204)
   H2O + Ala-Leu <-> L-leucine + L-alanine  (vacuole)
   Genes: APE1 [YKL103C]
   Note: added after new annotation (PR #142)

4. dipeptidase (r_4362), EC 3.4.13.18
   H2O + Gly-Met -> L-methionine + L-glycine  (vacuole)
   MetaNetX MNXR123343
   Note: added after the Biolog update (PR #149); rhea:37323;Gly-Met_N Source

5. dipeptidase (r_4386), EC 3.4.13.18
   H2O + Ala-Asp -> L-aspartate + L-alanine  (vacuole)
   MetaNetX MNXR123344
   Note: added after the Biolog update (PR #149); rhea:37267;Ala-Asp_N Source

6. L-alanyl-gamma-L-glutamate peptidase (r_4409), EC 3.4.13.18
   H2O + Ala-Glu -> L-glutamate + L-alanine  (vacuole)
   MetaNetX MNXR101011
   Note: added after the Biolog update (PR #149); rhea:29335;Ala-Glu_N Source

7. cytosol nonspecific dipeptidase (r_4414), EC 3.4.13.18
   H2O + Ala-Gln -> L-glutamine + L-alanine  (vacuole)
   MetaNetX MNXR123345
   Note: added after the Biolog update (PR #149); rhea:37275;Ala-Gln_N Source

8. Cytosol non-specific dipeptidase (r_4415), EC 3.4.13.18
   H2O + Ala-His -> L-histidine + L-alanine  (vacuole)
   MetaNetX MNXR123347
   Note: added after the Biolog update (PR #149); rhea:37283;Ala-His_N Source

9. Cytosol non-specific dipeptidase (r_4416), EC 3.4.13.18
   H2O + Ala-Thr -> L-alanine + L-threonine  (vacuole)
   MetaNetX MNXR123349
   Note: added after the Biolog update (PR #149); rhea:37299;Ala-Thr_N Source

10. Cytosol non-specific dipeptidase (r_4417), EC 3.4.13.18
   H2O + Gly-Asn -> L-asparagine + L-glycine  (vacuole)
   MetaNetX MNXR123350
   Note: added after the Biolog update (PR #149); rhea:37307;Gly-Asn_N Source

11. Cytosol non-specific dipeptidase (r_4418), EC 3.4.13.18
   H2O + Gly-Gln -> L-glutamine + L-glycine  (vacuole)
   MetaNetX MNXR123351
   Note: added after the Biolog update (PR #149); rhea:37315;Gly-Gln_N Source

12. cytosol nonspecific dipeptidase (r_4439), EC 3.4.13.18
   H2O + Gly-Glu -> L-glutamate + L-glycine  (vacuole)
   MetaNetX MNXR123352
   Note: added after the Biolog update (PR #149); rhea:36463;Gly-Glu_N Source